One subsystem of The Consensus Genome-Scale Metabolic Model of Yeast (hongzhonglu/digital_cell_course), a genome-scale metabolic model of Saccharomyces cerevisiae S288C: 204 reactions and 84 genes.

1. ATPase, cytosolic, EC 3.6.1.5, 3.6.3.6
   ATP [cytoplasm] + H2O [cytoplasm] => ADP [cytoplasm] + H+ [extracellular] + phosphate [cytoplasm]
   Genes: (PMP1 and PMP2 and PMA1) or (PMP1 and PMP2 and PMA2) or YND1
   Evidence: PMID 10409709

2. (R,R)-butanediol transport
   (R,R)-2,3-butanediol [cytoplasm] <=> (R,R)-2,3-butanediol [extracellular]
   Evidence: PMID 10938079

3. 2-methylbutyl transport
   2-methylbutyl acetate [cytoplasm] => 2-methylbutyl acetate [extracellular]
   Evidence: PMID 10653746

4. 5-formyltetrahydrofolic acid transport
   5-formyltetrahydrofolic acid [extracellular] <=> 5-formyltetrahydrofolic acid [cytoplasm]
   Evidence: PMID 8573145

5. acetic ester transport
   ethyl acetate [cytoplasm] => ethyl acetate [extracellular]
   Evidence: PMID 10653746

6. adenine transport
   adenine [extracellular] + H+ [extracellular] => adenine [cytoplasm] + H+ [cytoplasm]
   Genes: FCY2 or FCY21 or FCY22

7. adenosine transport
   adenosine [extracellular] + H+ [extracellular] => adenosine [cytoplasm] + H+ [cytoplasm]
   Genes: FUN26
   Evidence: PMID 10827169

8. allantoate uniport
   allantoate [extracellular] => allantoate [cytoplasm]
   Genes: DAL5

9. ammonia transport
   ammonium [extracellular] <=> ammonium [cytoplasm]
   Genes: ATO3 or MEP1 or MEP2 or MEP3
   Evidence: PMID 12966084

10. cytidine transport
   cytidine [extracellular] + H+ [extracellular] => cytidine [cytoplasm] + H+ [cytoplasm]
   Genes: FUN26
   Evidence: PMID 10827170

11. cytosine transport
   cytosine [extracellular] + H+ [extracellular] => cytosine [cytoplasm] + H+ [cytoplasm]
   Genes: FCY2 or FCY21 or FCY22 or TPN1

12. D-fructose transport
   D-fructose [extracellular] => D-fructose [cytoplasm]
   Genes: HXT15 or HXT7 or HXT6 or HXT3 or HXT13 or HXT10 or HXT4 or HXT1 or HXT5 or HXT8 or HXT9 or HXT16 or HXT2 or HXT17 or HXT11
   Note: equation curated (Issue #332)

13. D-mannose transport
   D-mannose [extracellular] + H+ [extracellular] => D-mannose [cytoplasm] + H+ [cytoplasm]
   Genes: HXT15 or HXT7 or HXT1 or HXT6 or HXT3 or HXT13 or HXT10 or HXT5 or HXT8 or HXT9 or HXT16 or HXT17 or HXT11

14. folic acid transport
   folate [extracellular] <=> folate [cytoplasm]
   Evidence: PMID 15215118

15. glucose transport
   D-glucose [extracellular] => D-glucose [cytoplasm]
   Genes: HXT15 or MPH2 or HXT7 or HXT6 or HXT3 or STL1 or HXT13 or HXT10 or HXT4 or HXT1 or HXT5 or HXT8 or HXT9 or HXT16 or MPH3 or GAL2 or HXT2 or HXT17 or HXT11 or CIN10
   Evidence: PMID 10618490

16. glycerol transport via channel
   glycerol [cytoplasm] => glycerol [extracellular]
   Genes: AQY3 or FPS1

17. glycine transport
   H+ [extracellular] + L-glycine [extracellular] <=> H+ [cytoplasm] + L-glycine [cytoplasm]
   Genes: AGP1 or GAP1 or TAT2 or PUT4 or DIP5
   Evidence: PMID 9573211

18. guanine transport
   guanine [extracellular] + H+ [extracellular] <=> guanine [cytoplasm] + H+ [cytoplasm]
   Genes: FCY2 or FCY21 or FCY22

19. iron (II) transport
   iron(2+) [extracellular] => iron(2+) [cytoplasm]
   Genes: FET4 or FET3
   Evidence: PMID 9115232

20. isoamyl acetate transport
   isoamyl acetate [cytoplasm] => isoamyl acetate [extracellular]
   Evidence: PMID 10653746

21. isobutyl acetate transport
   isobutyl acetate [cytoplasm] => isobutyl acetate [extracellular]
   Evidence: PMID 10653746

22. L-alanine transport
   H+ [extracellular] + L-alanine [extracellular] <=> H+ [cytoplasm] + L-alanine [cytoplasm]
   Genes: AGP1 or GAP1 or PUT4 or DIP5
   Evidence: PMID 7495881, 9489675

23. L-asparagine transport
   H+ [extracellular] + L-asparagine [extracellular] <=> H+ [cytoplasm] + L-asparagine [cytoplasm]
   Genes: AGP1 or GNP1 or GAP1 or DIP5
   Evidence: PMID 8660458

24. L-aspartate transport
   H+ [extracellular] + L-aspartate [extracellular] <=> H+ [cytoplasm] + L-aspartate [cytoplasm]
   Genes: AGP3 or GAP1 or DIP5

25. L-carnitine transport
   (R)-carnitine [extracellular] <=> (R)-carnitine [cytoplasm]
   Genes: AGP2

26. L-cystine transport
   H+ [extracellular] + L-cysteine [extracellular] <=> H+ [cytoplasm] + L-cysteine [cytoplasm]
   Genes: BAP2 or TAT1 or AGP1 or BAP3 or GNP1 or GAP1 or TAT2
   Evidence: PMID 9573211

27. L-glutamate transport
   H+ [extracellular] + L-glutamate [extracellular] <=> H+ [cytoplasm] + L-glutamate [cytoplasm]
   Genes: AGP1 or AGP3 or GAP1 or DIP5

28. L-glutamine transport
   H+ [extracellular] + L-glutamine [extracellular] <=> H+ [cytoplasm] + L-glutamine [cytoplasm]
   Genes: AGP1 or GNP1 or GAP1 or DIP5

29. L-histidine transport
   H+ [extracellular] + L-histidine [extracellular] <=> H+ [cytoplasm] + L-histidine [cytoplasm]
   Genes: TAT1 or HIP1 or GAP1

30. L-isoleucine transport
   H+ [extracellular] + L-isoleucine [extracellular] <=> H+ [cytoplasm] + L-isoleucine [cytoplasm]
   Genes: BAP2 or TAT1 or AGP1 or BAP3 or GAP1

31. L-leucine transport
   H+ [extracellular] + L-leucine [extracellular] <=> H+ [cytoplasm] + L-leucine [cytoplasm]
   Genes: BAP2 or TAT1 or AGP1 or BAP3 or GNP1 or GAP1

32. L-lysine transport
   H+ [extracellular] + L-lysine [extracellular] <=> H+ [cytoplasm] + L-lysine [cytoplasm]
   Genes: GAP1 or LYP1

33. L-methionine transport
   H+ [extracellular] + L-methionine [extracellular] <=> H+ [cytoplasm] + L-methionine [cytoplasm]
   Genes: BAP2 or AGP1 or BAP3 or GNP1 or MUP1 or MUP3 or GAP1

34. L-phenylalanine transport
   H+ [extracellular] + L-phenylalanine [extracellular] <=> H+ [cytoplasm] + L-phenylalanine [cytoplasm]
   Genes: BAP2 or AGP1 or BAP3 or GAP1 or TAT2

35. L-serine transport
   H+ [extracellular] + L-serine [extracellular] <=> H+ [cytoplasm] + L-serine [cytoplasm]
   Genes: AGP1 or GNP1 or AGP3 or GAP1 or DIP5 or TMS1

36. L-threonine transport
   H+ [extracellular] + L-threonine [extracellular] <=> H+ [cytoplasm] + L-threonine [cytoplasm]
   Genes: AGP1 or GNP1 or GAP1
   Evidence: PMID 9489675

37. L-tryptophan transport
   H+ [extracellular] + L-tryptophan [extracellular] <=> H+ [cytoplasm] + L-tryptophan [cytoplasm]
   Genes: BAP2 or TAT1 or BAP3 or GAP1 or TAT2
   Evidence: PMID 9573211

38. L-tyrosine transport
   H+ [extracellular] + L-tyrosine [extracellular] <=> H+ [cytoplasm] + L-tyrosine [cytoplasm]
   Genes: BAP2 or TAT1 or AGP1 or BAP3 or GAP1 or TAT2

39. L-valine transport
   H+ [extracellular] + L-valine [extracellular] <=> H+ [cytoplasm] + L-valine [cytoplasm]
   Genes: BAP2 or TAT1 or AGP1 or BAP3 or GAP1

40. pantothenate transport
   (R)-pantothenate [extracellular] + H+ [extracellular] <=> (R)-pantothenate [cytoplasm] + H+ [cytoplasm]
   Genes: FEN2

41. phenethyl acetate transport
   phenethyl acetate [cytoplasm] => phenethyl acetate [extracellular]
   Evidence: PMID 10653746

42. phosphate transport
   H+ [extracellular] + phosphate [extracellular] <=> H+ [cytoplasm] + phosphate [cytoplasm]
   Genes: PHO89 or PHO87 or PHO90 or PHO84 or PHO91

43. potassium transport
   H+ [extracellular] + potassium [extracellular] <=> H+ [cytoplasm] + potassium [cytoplasm]
   Genes: NHX1 or TRK1
   Evidence: PMID 3043197

44. putrescine transport
   H+ [cytoplasm] + putrescine [extracellular] <=> H+ [extracellular] + putrescine [cytoplasm]
   Genes: TPO1 or TPO4
   Evidence: PMID 9920864

45. S-methylmethionine permease
   H+ [extracellular] + S-methyl-L-methionine [extracellular] => H+ [cytoplasm] + S-methyl-L-methionine [cytoplasm]
   Genes: MMP1

46. sodium proton antiporter
   H+ [extracellular] + sodium [cytoplasm] <=> H+ [cytoplasm] + sodium [extracellular]
   Genes: NHX1 or NHA1

47. spermidine transport
   H+ [cytoplasm] + spermidine [extracellular] <=> H+ [extracellular] + spermidine [cytoplasm]
   Genes: AGP2 or DUR3 or GAP1 or TPO1 or TPO4 or SAM3
   Evidence: PMID 17218313, 9920864

48. spermine transport
   H+ [cytoplasm] + spermine [extracellular] <=> H+ [extracellular] + spermine [cytoplasm]
   Genes: TPO2 or TPO1 or TPO4 or TPO3
   Evidence: PMID 9920864

49. sulfate uniport
   sulphate [extracellular] => sulphate [cytoplasm]
   Genes: SUL1 or SUL2

50. taurine transport
   taurine [cytoplasm] <=> taurine [extracellular]
   Evidence: PMID 8293962

51. thiamine transport
   H+ [extracellular] + thiamine [extracellular] => H+ [cytoplasm] + thiamine [cytoplasm]
   Genes: THI7 or NRT1 or THI72
   Note: MetaNetX ID curated (PR #220)

52. water diffusion
   H2O [extracellular] <=> H2O [cytoplasm]
   Genes: AQY2 or AQY1
   Evidence: PMID 9765289

53. 2-isopropylmalate transport
   2-isopropylmalate [cytoplasm] <=> 2-isopropylmalate [extracellular]

54. 2-methyl-1-butanol transport
   2-methylbutanol [cytoplasm] <=> 2-methylbutanol [extracellular]

55. 2-methylbutanal transport
   2-methylbutanal [cytoplasm] <=> 2-methylbutanal [extracellular]

56. 2-methylpropanal transport
   isobutyraldehyde [cytoplasm] <=> isobutyraldehyde [extracellular]

57. 2-phenylethanol transport
   2-phenylethanol [extracellular] <=> 2-phenylethanol [cytoplasm]

58. 3-methyl-oxopentanoate trasport
   (S)-3-methyl-2-oxopentanoate [extracellular] <=> (S)-3-methyl-2-oxopentanoate [cytoplasm]

59. 3-methylbutanal transport
   3-methylbutanal [cytoplasm] <=> 3-methylbutanal [extracellular]
   Note: MetaNetX ID curated (PR #220)

60. 4-aminobenzoate transport
   4-aminobenzoate [cytoplasm] <=> 4-aminobenzoate [extracellular]

61. 7,8-diaminononanoate transport
   7,8-diaminononanoate [extracellular] <=> 7,8-diaminononanoate [cytoplasm]

62. acetaldehyde transport
   acetaldehyde [extracellular] <=> acetaldehyde [cytoplasm]

63. citrate transport
   citrate [extracellular] <=> citrate [cytoplasm]

64. CO2 transport
   CO2 [cytoplasm] <=> CO2 [extracellular]

65. D-glucosamine 6-phosphate uniport
   alpha-D-glucosamine 6-phosphate [extracellular] <=> alpha-D-glucosamine 6-phosphate [cytoplasm]

66. deoxyadenosine transport
   2'-deoxyadenosine [extracellular] => 2'-deoxyadenosine [cytoplasm]

67. deoxycytidine transport
   deoxycytidine [extracellular] => deoxycytidine [cytoplasm]

68. deoxyguanosine transport
   2'-deoxyguanosine [extracellular] => 2'-deoxyguanosine [cytoplasm]

69. deoxyinosine transport
   2'-deoxyinosine [extracellular] => 2'-deoxyinosine [cytoplasm]

70. dTTP uniport
   dTTP [extracellular] <=> dTTP [cytoplasm]

71. ethanol transport
   ethanol [cytoplasm] <=> ethanol [extracellular]

72. myristate (n-C14:0) transport
   myristate [extracellular] <=> myristate [cytoplasm]

73. formate transport
   fumarate [extracellular] <=> fumarate [cytoplasm]

74. glycoaldehyde transport
   glycolaldehyde [extracellular] <=> glycolaldehyde [cytoplasm]

75. guanosine transport
   guanosine [extracellular] => guanosine [cytoplasm]

76. H+ diffusion
   H+ [extracellular] => H+ [cytoplasm]

77. hypoxanthine transport
   hypoxanthine [extracellular] <=> hypoxanthine [cytoplasm]

78. indole-3-acetaldehyde transport
   indol-3-ylacetaldehyde [cytoplasm] <=> indol-3-ylacetaldehyde [extracellular]

79. inosine transport
   inosine [extracellular] => inosine [cytoplasm]

80. isoamyl alcohol transport
   isoamylol [cytoplasm] <=> isoamylol [extracellular]

81. isobutyl alcohol transport
   isobutanol [cytoplasm] <=> isobutanol [extracellular]

82. L-arabinitol transport
   L-arabinitol [extracellular] <=> L-arabinitol [cytoplasm]

83. L-homoserine transport
   L-homoserine [extracellular] <=> L-homoserine [cytoplasm]

84. L-malate transport
   (S)-malate [extracellular] <=> (S)-malate [cytoplasm]

85. alpha-ketoglutarate/malate transporter
   (S)-malate [extracellular] + 2-oxoglutarate [cytoplasm] <=> (S)-malate [cytoplasm] + 2-oxoglutarate [extracellular]

86. 2-oxoglutarate transport
   2-oxoglutarate [extracellular] <=> 2-oxoglutarate [cytoplasm]

87. L-sorbose transport
   L-sorbose [extracellular] <=> L-sorbose [cytoplasm]
   Genes: HXT15 or HXT7 or HXT6 or HXT3 or HXT13 or HXT10 or HXT4 or HXT5 or HXT8 or HXT9 or HXT16 or HXT17 or HXT11

88. NMN transport
   NMN [extracellular] => NMN [cytoplasm]

89. O2 transport
   oxygen [extracellular] <=> oxygen [cytoplasm]

90. oxaloacetate transport
   oxaloacetate [cytoplasm] <=> oxaloacetate [extracellular]

91. PAP uniport
   adenosine 3',5'-bismonophosphate [extracellular] <=> adenosine 3',5'-bismonophosphate [cytoplasm]

92. phenylacetaldehyde transport
   phenylacetaldehyde [cytoplasm] <=> phenylacetaldehyde [extracellular]

93. succinate transport
   succinate [extracellular] <=> succinate [cytoplasm]

94. thymidine transport
   thymidine [extracellular] <=> thymidine [cytoplasm]

95. tryptophol transport
   tryptophol [cytoplasm] <=> tryptophol [extracellular]

96. xanthine transport
   9H-xanthine [extracellular] <=> 9H-xanthine [cytoplasm]

97. xanthosine transport
   xanthosine [extracellular] => xanthosine [cytoplasm]

98. xylitol transport
   xylitol [extracellular] <=> xylitol [cytoplasm]
   Genes: HXT15 or FPS1

99. 14-demethyllanosterol transport
   14-demethyllanosterol [extracellular] <=> 14-demethyllanosterol [cytoplasm]

100. ergosta-5,7,22,24(28)-tetraen-3beta-ol transport
   ergosta-5,7,22,24(28)-tetraen-3beta-ol [extracellular] <=> ergosta-5,7,22,24(28)-tetraen-3beta-ol [cytoplasm]

101. octanoate (n-C8:0) transport
   octanoate [extracellular] <=> octanoate [cytoplasm]

102. decanoate (n-C10:0) transport
   decanoate [extracellular] <=> decanoate [cytoplasm]

103. glycerol 2-phosphate(2-) transport
   glycerol 2-phosphate(2-) [extracellular] <=> glycerol 2-phosphate(2-) [cytoplasm]
   Note: added after the Biolog update (PR #149); bigg:GLYC2Ptex;glycerol 2-phosphate(2-)_P Source | MetaNetX ID curated (PR #220)

104. L-Threonine phosphate transport in via proton symport
   H+ [extracellular] + O-phospho-L-threonine [extracellular] <=> H+ [cytoplasm] + O-phospho-L-threonine [cytoplasm]
   Note: added after the Biolog update (PR #149); seed:rxn11407;O-phospho-L-threonine_P Source

105. Guanosine transport via proton symport
   H+ [extracellular] + guanosine 2'-monophosphate [extracellular] <=> H+ [cytoplasm] + guanosine 2'-monophosphate [cytoplasm]
   Note: added after the Biolog update (PR #149); guanosine 2'-monophosphate_P Source

106. Guanosine transport via proton symport(for 3'-GMP)
   H+ [extracellular] + 3'-GMP [extracellular] <=> H+ [cytoplasm] + 3'-GMP [cytoplasm]
   Note: added after the Biolog update (PR #149); 3'-GMP_P Source

107. 2-Phosphoglycolate transport in/out via proton symport
   H+ [extracellular] + 2-phosphoglycolate [extracellular] <=> H+ [cytoplasm] + 2-phosphoglycolate [cytoplasm]
   Note: added after the Biolog update (PR #149); seed:rxn05473;2-phosphoglycolate_P Source

108. cysteamine S-phosphate transport via proton symport
   cysteamine S-phosphate [extracellular] <=> cysteamine S-phosphate [cytoplasm]
   Note: added after the Biolog update (PR #149); cysteamine S-phosphate_P Source

109. 2-aminobutyrate transport
   H+ [extracellular] + 2-aminobutanoate [extracellular] <=> H+ [cytoplasm] + 2-aminobutanoate [cytoplasm]
   Note: added after the Biolog update (PR #149); 2-aminobutanoate_N Source

110. Uridine 2'-phosphate transport in via proton symport
   H+ [extracellular] + uridine 2'-phosphate [extracellular] <=> H+ [cytoplasm] + uridine 2'-phosphate [cytoplasm]
   Note: added after the Biolog update (PR #149); seed:rxn11403;uridine 2'-phosphate_P Source

111. 3'-UMP transport in via proton symport
   H+ [extracellular] + 3'-UMP [extracellular] <=> H+ [cytoplasm] + 3'-UMP [cytoplasm]
   Note: added after the Biolog update (PR #149); seed:rxn05480;3'-UMP_P Source

112. Gly-Met transport via proton symport
   H+ [extracellular] + Gly-Met [extracellular] <=> H+ [cytoplasm] + Gly-Met [cytoplasm]
   Genes: DAL5 or PTR2
   Note: added after the Biolog update (PR #149); seed:rxn12552;Gly-Met_N Source

113. N-phosphocreatine transport
   H+ [extracellular] + N-phosphocreatine [extracellular] <=> H+ [cytoplasm] + N-phosphocreatine [cytoplasm]
   Note: added after the Biolog update (PR #149); N-phosphocreatine_P Source

114. creatinine transport
   H+ [extracellular] + creatinine [extracellular] <=> H+ [cytoplasm] + creatinine [cytoplasm]
   Note: added after the Biolog update (PR #149); N-phosphocreatine_P Source

115. L-arginine phosphate transport in/out via proton symport
   H+ [extracellular] + N(omega)-phospho-L-arginine [extracellular] <=> H+ [cytoplasm] + N(omega)-phospho-L-arginine [cytoplasm]
   Note: added after the Biolog update (PR #149); seed:rxn05502;N(omega)-phospho-L-arginine_P Source

116. Tripolyphosphate transport in via proton symport
   H+ [extracellular] + triphosphate [extracellular] <=> H+ [cytoplasm] + triphosphate [cytoplasm]
   Note: added after the Biolog update (PR #149); seed:rxn05717;triphosphate_P Source

117. Cytidine- 2'- Monophosphate transport in via proton symport
   H+ [extracellular] + cytidine 2'-phosphate [extracellular] <=> H+ [cytoplasm] + cytidine 2'-phosphate [cytoplasm]
   Note: added after the Biolog update (PR #149); seed:rxn05724;cytidine 2'-phosphate_P Source

118. 2',3'-Cyclic UMP transport in via proton symport
   H+ [extracellular] + 2',3'-cyclic UMP [extracellular] <=> H+ [cytoplasm] + 2',3'-cyclic UMP [cytoplasm]
   Note: added after the Biolog update (PR #149); seed:rxn11402;2',3'-cyclic UMP_P Source

119. 3-Sulfino-L-alanine transport via proton antiport
   H+ [extracellular] + 3-sulfino-L-alanine [extracellular] <=> H+ [cytoplasm] + 3-sulfino-L-alanine [cytoplasm]
   Note: added after the Biolog update (PR #149); seed:rxn12567;3-sulfino-L-alanine_S Source

120. 3AMP transport via diffusion (extracellular to periplasm)
   3'-AMP [extracellular] <=> 3'-AMP [cytoplasm]
   Note: added after the Biolog update (PR #149); seed:rxn07973;3'-AMP_P Source

121. Palatinose transport in via proton symport
   H+ [extracellular] + 6-O-alpha-D-glucopyranosyl-D-fructofuranose [extracellular] <=> H+ [cytoplasm] + 6-O-alpha-D-glucopyranosyl-D-fructofuranose [cytoplasm]
   Note: added after the Biolog update (PR #149); seed:rxn05629;6-O-alpha-D-glucopyranosyl-D-fructofuranose_C Source

122. Acetylcysteine transport via proton symport
   H+ [extracellular] + N-acetyl-L-cysteine [extracellular] <=> H+ [cytoplasm] + N-acetyl-L-cysteine [cytoplasm]
   Note: added after the Biolog update (PR #149); seed:rxn12528;N-acetyl-L-cysteine_S Source

123. etrathionate transport via diffusion
   tetrathionate [extracellular] <=> tetrathionate [cytoplasm]
   Note: added after the Biolog update (PR #149); bigg:TETtex;tetrathionate_S Source

124. 5-Dehydro-D-gluconate transport via proton symport
   H+ [extracellular] + 5-dehydro-D-gluconate [extracellular] <=> H+ [cytoplasm] + 5-dehydro-D-gluconate [cytoplasm]
   Note: added after the Biolog update (PR #149); rhea:28819;5-dehydro-D-gluconate_C Source

125. ala-L-asp-L transport via proton symport
   H+ [extracellular] + Ala-Asp [extracellular] <=> H+ [cytoplasm] + Ala-Asp [cytoplasm]
   Genes: DAL5 or PTR2
   Note: added after the Biolog update (PR #149); seed:rxn12628;Ala-Asp_N Source

126. 2',3'-Cyclic CMP transport in via proton symport
   H+ [extracellular] + 2',3'-cyclic CMP [extracellular] <=> H+ [cytoplasm] + 2',3'-cyclic CMP [cytoplasm]
   Note: added after the Biolog update (PR #149); seed:rxn11401;2',3'-cyclic CMP_P Source

127. Methanol diffusion
   methanol [cytoplasm] => methanol [extracellular]
   Note: added after the Biolog update (PR #149); rhea:34871;methyl alpha-D-glucopyranoside_C Source

128. alpha-Methyl-D-glucoside transport via proton symport
   H+ [extracellular] + methyl alpha-D-glucopyranoside [extracellular] <=> H+ [cytoplasm] + methyl alpha-D-glucopyranoside [cytoplasm]
   Note: added after the Biolog update (PR #149); seed:rxn12524;methyl alpha-D-glucopyranoside_C Source | MetaNetX ID curated (PR #220)

129. D-tagatose uptake via diffusion
   D-tagatose [extracellular] <=> D-tagatose [cytoplasm]
   Genes: HXT15 or HXT7 or HXT6 or HXT3 or HXT13 or HXT10 or HXT4 or HXT1 or HXT5 or HXT8 or HXT9 or HXT16 or HXT2 or HXT17 or HXT11
   Note: added after the Biolog update (PR #149); D-tagatose_C Source

130. Ala-Gln transport via proton symport
   H+ [extracellular] + Ala-Gln [extracellular] <=> H+ [cytoplasm] + Ala-Gln [cytoplasm]
   Genes: DAL5 or PTR2
   Note: added after the Biolog update (PR #149); seed:rxn12568;Ala-Gln_N Source

131. Ala-Thr transport via proton symport (extracellular to cytosol)
   H+ [extracellular] + Ala-Thr [extracellular] <=> H+ [cytoplasm] + Ala-Thr [cytoplasm]
   Genes: DAL5 or PTR2
   Note: added after the Biolog update (PR #149); Ala-Thr_N Source

132. Gly-Asn transport via proton symport (extracellular to cytosol)
   H+ [extracellular] + Gly-Asn [extracellular] <=> H+ [cytoplasm] + Gly-Asn [cytoplasm]
   Genes: DAL5 or PTR2
   Note: added after the Biolog update (PR #149); Gly-Asn_N Source

133. glycerol 1-phosphate transport
   glycerol 1-phosphate [extracellular] <=> glycerol 1-phosphate [cytoplasm]
   Note: added after the Biolog update (PR #149); glycerol 1-phosphate_P Source

134. D-O-Phosphoserine transport in/out via proton symport
   H+ [extracellular] + O-phosphonatooxy-D-serine(2-) [extracellular] <=> H+ [cytoplasm] + O-phosphonatooxy-D-serine(2-) [cytoplasm]
   Note: added after the Biolog update (PR #149); seed:rxn05639;O-phosphonatooxy-D-serine(2-)_P Source

135. L-alanyl-L-glutamate transport in via proton symport
   H+ [extracellular] + Ala-Glu [extracellular] <=> H+ [cytoplasm] + Ala-Glu [cytoplasm]
   Genes: DAL5 or PTR2
   Note: added after the Biolog update (PR #149); rhea:35131;Ala-Glu_N Source

136. L-Cysteate transport via proton symport
   H+ [extracellular] + L-cysteate [extracellular] <=> H+ [cytoplasm] + L-cysteate [cytoplasm]
   Note: added after the Biolog update (PR #149); seed:rxn12602;L-cysteate_S Source

137. 2-Hydroxyethanesulfonate transport via proton symport
   H+ [extracellular] + 2-hydroxyethane-1-sulfonate [extracellular] <=> H+ [cytoplasm] + 2-hydroxyethane-1-sulfonate [cytoplasm]
   Note: added after the Biolog update (PR #149); seed:rxn12535;2-hydroxyethane-1-sulfonate_S Source

138. 3-Oxalomalate transport via proton symport
   H+ [extracellular] + 3-oxalomalate(3-) [extracellular] <=> H+ [cytoplasm] + 3-oxalomalate(3-) [cytoplasm]
   Note: added after the Biolog update (PR #149); seed:rxn12545;3-oxalomalate(3-)_C Source

139. Gly-Gln transport via proton symport
   H+ [extracellular] + Gly-Gln [extracellular] <=> H+ [cytoplasm] + Gly-Gln [cytoplasm]
   Genes: DAL5 or PTR2
   Note: added after the Biolog update (PR #149); seed:rxn12555;Gly-Gln_N Source

140. N-Acetylmethionine transport via proton symport
   H+ [extracellular] + N(alpha)-acetyl-L-methionine [extracellular] <=> H+ [cytoplasm] + N(alpha)-acetyl-L-methionine [cytoplasm]
   Note: added after the Biolog update (PR #149); seed:rxn12570;N(alpha)-acetyl-L-methionine_S Source

141. Phosphotyrosine transport via proton symport
   H+ [extracellular] + O(4)-phospho-L-tyrosine [extracellular] <=> H+ [cytoplasm] + O(4)-phospho-L-tyrosine [cytoplasm]
   Note: added after the Biolog update (PR #149); seed:rxn12580;O(4)-phospho-L-tyrosine_P Source

142. Ala-His transport via proton symport
   H+ [extracellular] + Ala-His [extracellular] <=> H+ [cytoplasm] + Ala-His [cytoplasm]
   Genes: DAL5 or PTR2
   Note: added after the Biolog update (PR #149); seed:rxn12594;Ala-His_N Source

143. thymidine 3-monophosphate transport
   thymidine 3'-monophosphate [extracellular] <=> thymidine 3'-monophosphate [cytoplasm]
   Note: added after the Biolog update (PR #149); thymidine 3'-monophosphate_P Source

144. thymidine 5-monophosphate transport
   thymidine 5'-monophosphate [extracellular] <=> thymidine 5'-monophosphate [cytoplasm]
   Note: added after the Biolog update (PR #149); thymidine 5'-monophosphate_P Source

145. Gly-Glu transport via proton symport (extracellular to cytosol)
   H+ [extracellular] + Gly-Glu [extracellular] <=> H+ [cytoplasm] + Gly-Glu [cytoplasm]
   Genes: DAL5 or PTR2
   Note: added after the Biolog update (PR #149); Gly-Glu_N Source

146. 23cGMP transport via diffusion (extracellular to periplasm)
   2',3'-cyclic GMP [extracellular] <=> 2',3'-cyclic GMP [cytoplasm]
   Note: added after the Biolog update (PR #149); seed:rxn07927;2',3'-cyclic GMP_P Source

147. D-Glycerate 2-phosphate transport in/out via proton symport
   H+ [extracellular] + 2-phospho-D-glyceric acid [extracellular] <=> 2-phospho-D-glyceric acid [cytoplasm] + H+ [cytoplasm]
   Note: added after the Biolog update (PR #149); seed:rxn05474;2-phospho-D-glyceric acid_P Source

148. 3-Phospho-D-glycerate transport in/out via proton symport
   H+ [extracellular] + 3-phosphonato-D-glycerate(3-) [extracellular] <=> 3-phosphonato-D-glycerate(3-) [cytoplasm] + H+ [cytoplasm]
   Note: added after the Biolog update (PR #149); seed:rxn05479;3-phosphonato-D-glycerate(3-)_P Source

149. D-glucose 1-phosphate transport via diffusion
   D-glucose 1-phosphate [extracellular] <=> D-glucose 1-phosphate [cytoplasm]
   Note: added after the Biolog update (PR #149); seed:rxn08545;D-glucose 1-phosphate_P Source

150. carbamoyl phosphate nuclear transport via diffusion
   carbamoyl phosphate [extracellular] <=> carbamoyl phosphate [cytoplasm]
   Note: added after the Biolog update (PR #149); seed:rxn09823;carbamoyl phosphate_P Source

151. Met-Ala transport via proton symport (extracellular to cytosol)
   H+ [extracellular] + Met-Ala [extracellular] <=> H+ [cytoplasm] + Met-Ala [cytoplasm]
   Genes: DAL5 or PTR2
   Note: added after the Biolog update (PR #149); Met-Ala_N Source

152. O-Phospho-L-serine transport in via proton symport
   H+ [extracellular] + 3-phospho-serine [extracellular] <=> 3-phospho-serine [cytoplasm] + H+ [cytoplasm]
   Note: added after the Biolog update (PR #149); seed:rxn05640;3-phospho-serine_P Source

153. GMP transport via proton symport
   H+ [extracellular] + GMP [extracellular] <=> GMP [cytoplasm] + H+ [cytoplasm]
   Note: added after the Biolog update (PR #149); seed:rxn05471;GMP_P Source

154. myo-inositol phosphate transport via diffusion (extracellular to periplasm)
   myo-inositol hexakisphosphate [extracellular] <=> myo-inositol hexakisphosphate [cytoplasm]
   Note: added after the Biolog update (PR #149); seed:rxn08925;myo-inositol hexakisphosphate_P Source

155. D-glucose 6-phosphate transport
   D-glucose 6-phosphate [extracellular] <=> D-glucose 6-phosphate [cytoplasm]
   Note: added after the Biolog update (PR #149); bigg:G6Ptex;D-glucose 6-phosphate_P Source | MetaNetX ID curated (PR #220)

156. UMP transport
   UMP [extracellular] <=> UMP [cytoplasm]
   Note: added after the Biolog update (PR #149); rhea:27926;UMP_P Source

157. Phosphoenolpyruvate transport in via proton symport
   H+ [extracellular] + phosphoenolpyruvate [extracellular] <=> H+ [cytoplasm] + phosphoenolpyruvate [cytoplasm]
   Note: added after the Biolog update (PR #149); seed:rxn05630;phosphoenolpyruvate_P Source

158. Mannose 6-phosphate transport via diffusion (extracellular to periplasm)
   D-mannose 6-phosphate [extracellular] <=> D-mannose 6-phosphate [cytoplasm]
   Note: added after the Biolog update (PR #149); seed:rxn08880;D-mannose 6-phosphate_P Source

159. 6-Phospho-D-gluconate transport in/out via proton symport
   H+ [extracellular] + 6-phospho-D-gluconate [extracellular] <=> 6-phospho-D-gluconate [cytoplasm] + H+ [cytoplasm]
   Note: added after the Biolog update (PR #149); seed:rxn05482;6-phospho-D-gluconate_P Source

160. MAN1P transport in/out via proton symport
   H+ [extracellular] + D-mannose 1-phosphate [extracellular] <=> D-mannose 1-phosphate [cytoplasm] + H+ [cytoplasm]
   Note: added after the Biolog update (PR #149); seed:rxn05609;D-mannose 1-phosphate_P Source

161. Pyrophosphate transport in via proton symport
   2 H+ [extracellular] + diphosphate [extracellular] <=> diphosphate [cytoplasm] + 2 H+ [cytoplasm]
   Note: added after the Biolog update (PR #149); seed:rxn11395;diphosphate_P Source

162. Choline phosphate intracellular transport
   choline phosphate [extracellular] <=> choline phosphate [cytoplasm]
   Note: added after the Biolog update (PR #149); choline phosphate_P Source

163. thiosulfate transport
   thiosulfate [extracellular] <=> thiosulfate [cytoplasm]
   Note: added after the Biolog update (PR #149); rhea:32807;thiosulfate_S Source

164. AMP transport in/out via proton symport
   H+ [extracellular] + AMP [extracellular] <=> AMP [cytoplasm] + H+ [cytoplasm]
   Note: added after the Biolog update (PR #149); seed:rxn05497;AMP_P Source

165. 23cAMP transport via diffusion (extracellular to periplasm)
   2',3'-cyclic AMP [extracellular] <=> 2',3'-cyclic AMP [cytoplasm]
   Note: added after the Biolog update (PR #149); seed:rxn07925;2',3'-cyclic AMP_P Source

166. Adenosine- 2'-Monophosphate transport in via proton symport
   H+ [extracellular] + adenosine 2'-phosphate [extracellular] <=> adenosine 2'-phosphate [cytoplasm] + H+ [cytoplasm]
   Note: added after the Biolog update (PR #149); seed:rxn05721;CMP_P Source

167. CMP transport in/out via proton symport
   H+ [extracellular] + CMP [extracellular] <=> CMP [cytoplasm] + H+ [cytoplasm]
   Note: added after the Biolog update (PR #149); seed:rxn05525;CMP_P Source

168. D-glucosamine transport via diffusion (extracellular to periplasm)
   D-Glucosamine [extracellular] <=> D-Glucosamine [cytoplasm]
   Note: added after the Biolog update (PR #149); seed:rxn08593;D-Glucosamine_C Source

169. Dihydroxyacetone transport via facilitated diffusion
   glycerone [extracellular] <=> glycerone [cytoplasm]
   Note: added after the Biolog update (PR #149); seed:rxn05532;glycerone_C Source

170. Ala-Leu transport via proton symport (extracellular to cytosol)
   H+ [extracellular] + Ala-Leu [extracellular] <=> H+ [cytoplasm] + Ala-Leu [cytoplasm]
   Genes: DAL5 or PTR2
   Note: added after the Biolog update (PR #149); Ala-Leu_N Source

171. L-alanylglycine transport via proton antiport
   H+ [extracellular] + Ala-Gly [extracellular] <=> H+ [cytoplasm] + Ala-Gly [cytoplasm]
   Genes: DAL5 or PTR2
   Note: added after the Biolog update (PR #149); seed:rxn12625;Ala-Gly_N Source

172. N-acetyl-L-glutamate transport
   N-acetyl-L-glutamate [extracellular] <=> N-acetyl-L-glutamate [cytoplasm]
   Note: added after the Biolog update (PR #149); N-acetyl-L-glutamate_N Source

173. Lipoamide transport via proton symport
   H+ [extracellular] + lipoamide [extracellular] <=> H+ [cytoplasm] + lipoamide [cytoplasm]
   Note: added after the Biolog update (PR #149); seed:rxn12577;lipoamide_S Source

174. L-methionine S-oxide transport via diffusion (extracellular)
   L-Methionine S-oxide [extracellular] <=> L-Methionine S-oxide [cytoplasm]
   Note: added after the Biolog update (PR #149); seed:rxn08915;L-Methionine S-oxide_S Source

175. Cysteamine transport via proton antiport
   H+ [extracellular] + cysteamine [extracellular] <=> H+ [cytoplasm] + cysteamine [cytoplasm]
   Note: added after the Biolog update (PR #149); seed:rxn12622;cysteamine S-phosphate_P Source

176. Ca(2+) transport
   H+ [extracellular] + Ca(2+) [extracellular] <=> H+ [cytoplasm] + Ca(2+) [cytoplasm]
   Genes: SMF1
   Note: added for BiomassUpdate (PR #174)

177. chloride transport
   chloride [extracellular] <=> chloride [cytoplasm]
   Genes: BOR1
   Note: added for BiomassUpdate (PR #174)

178. Cu2(+) transport
   H+ [extracellular] + Cu2(+) [extracellular] <=> H+ [cytoplasm] + Cu2(+) [cytoplasm]
   Genes: SMF1
   Note: added for BiomassUpdate (PR #174)

179. Mn(2+) transport
   H+ [extracellular] + Mn(2+) [extracellular] <=> H+ [cytoplasm] + Mn(2+) [cytoplasm]
   Genes: ALR1
   Note: added for BiomassUpdate (PR #174)

180. Zn(2+) transport
   H+ [extracellular] + Zn(2+) [extracellular] <=> H+ [cytoplasm] + Zn(2+) [cytoplasm]
   Genes: ZRT1 or ZRT2
   Note: added for BiomassUpdate (PR #174)

181. Mg(2+) transport
   H+ [extracellular] + Mg(2+) [extracellular] <=> H+ [cytoplasm] + Mg(2+) [cytoplasm]
   Genes: HIP1 or ALR1
   Note: added for BiomassUpdate (PR #174)

182. ethyl hexanoate transport
   ethyl hexanoate [cytoplasm] <=> ethyl hexanoate [extracellular]
   Note: added for FA ester pathways (PR #190)

183. ethyl octanoate transport
   ethyl octanoate [cytoplasm] <=> ethyl octanoate [extracellular]
   Note: added for FA ester pathways (PR #190)

184. ethyl butanoate transport
   ethyl butanoate [cytoplasm] <=> ethyl butanoate [extracellular]
   Note: added for FA ester pathways (PR #190)

185. hexyl acetate transport
   hexyl acetate [cytoplasm] => hexyl acetate [extracellular]
   Note: added for FA ester pathways (PR #190)

186. ethyl decanoate transport
   ethyl decanoate [cytoplasm] => ethyl decanoate [extracellular]
   Note: added for FA ester pathways (PR #190)

187. propanal transport, cytosol
   propanal [cytoplasm] <=> propanal [extracellular]
   Note: added for FA ester pathways (PR #190)

188. 1-propyl alcohol transport, cytosol
   propanol [cytoplasm] <=> propanol [extracellular]
   Note: added for FA ester pathways (PR #190)

189. methional transport, cytosol
   methional [cytoplasm] <=> methional [extracellular]
   Note: added for FA ester pathways (PR #190)

190. methionol transport, cytosol
   methionol [cytoplasm] <=> methionol [extracellular]
   Note: added for FA ester pathways (PR #190)

191. (4-hydroxyphenyl)acetaldehyde transport, cytosol
   (4-hydroxyphenyl)acetaldehyde [cytoplasm] <=> (4-hydroxyphenyl)acetaldehyde [extracellular]
   Note: added for FA ester pathways (PR #190)

192. tyrosol transport, cytosol
   tyrosol [cytoplasm] <=> tyrosol [extracellular]
   Note: added for FA ester pathways (PR #190)

193. tyrosyl acetate transport
   tyrosyl acetate [cytoplasm] => tyrosyl acetate [extracellular]
   Note: added for FA ester pathways (PR #190)

194. methionyl acetate transport
   methionyl acetate [cytoplasm] => methionyl acetate [extracellular]
   Note: added for FA ester pathways (PR #190)

195. propyl acetate transport
   propyl acetate [cytoplasm] => propyl acetate [extracellular]
   Note: added for FA ester pathways (PR #190)

196. ethyl-(2S)-lactate transport
   ethyl (2S)-lactate [cytoplasm] <=> ethyl (2S)-lactate [extracellular]
   Note: Volatile esters and polyphosphate curation (PR #337)

197. ethyl-(2R)-lactate transport
   ethyl (2R)-lactate [cytoplasm] <=> ethyl (2R)-lactate [extracellular]
   Note: Volatile esters and polyphosphate curation (PR #337)

198. diethyl-succinate transport
   diethyl succinate [cytoplasm] <=> diethyl succinate [extracellular]
   Note: Volatile esters and polyphosphate curation (PR #337)

199. monoethyl-succinate transport
   monoethyl succinate [cytoplasm] <=> monoethyl succinate [extracellular]
   Note: Volatile esters and polyphosphate curation (PR #337)

200. ethyl-benzoate transport
   ethyl benzoate [cytoplasm] <=> ethyl benzoate [extracellular]
   Note: Volatile esters and polyphosphate curation (PR #337)

201. ethyl-pyruvate transport
   ethyl pyruvate [cytoplasm] <=> ethyl pyruvate [extracellular]
   Note: Volatile esters and polyphosphate curation (PR #337)

202. benzyl-acetate transport
   benzyl acetate [cytoplasm] <=> benzyl acetate [extracellular]
   Note: Volatile esters and polyphosphate curation (PR #337)

203. ethyl-isobutyrate transport
   ethyl isobutyrate [cytoplasm] <=> ethyl isobutyrate [extracellular]
   Note: Volatile esters and polyphosphate curation (PR #337)

204. ethyl-2-methylbutyrate transport
   ethyl 2-methylbutyrate [cytoplasm] <=> ethyl 2-methylbutyrate [extracellular]
   Note: Volatile esters and polyphosphate curation (PR #337)

Subsystem: Transport [c, e]